AGORA2 Pseudomonas aeruginosa 152504: Tyrosine metabolism
Organism: Pseudomonas aeruginosa 152504
16 reactions and 21 genes.
Reactions are grouped by the subsystem they have in other AGORA2 strains.

reaction | equation | compartment | EC | gene rule | PMID
3HPHACOX: 3-Hydroxyphenylacetate,NADH:oxygen oxidoreductase (3-hydroxylating) | 3-Hydroxyphenylacetate + H+ + NADH + O2 => (3,4-dihydroxyphenyl)acetate + H2O + NAD+ | cytoplasm | 1.14.13.3 | PA15_RS29990 or PA15_RS08990 | -
DHPDO: 3,4-dihydroxyphenylacetate 2,3-dioxygenase | (3,4-dihydroxyphenyl)acetate + O2 => 5-Carboxymethyl-2-hydroxymuconate semialdehyde + H+ | cytoplasm | 1.13.11.15 | PA15_RS09150 | -
4C2HM6SADH: 4 carboxy 2 hydroxymuconate 6 semialdehyde dehydrogenase | 5-Carboxymethyl-2-hydroxymuconate semialdehyde + H2O + NAD+ => 5-Carboxymethyl-2-hydroxymuconate + 2 H+ + NADH | cytoplasm | 1.1.1.312 | PA15_RS09145 | -
5CM2HMUDI: 5 carboxymethyl 2 hydroxymuconate delta isomerase | 5-Carboxymethyl-2-hydroxymuconate <=> 5-Carboxy-2-oxohept-3-enedioate | cytoplasm | 5.3.3.10 | PA15_RS09155 | -
5C2O3EDDC: 5 carboxy 2 oxohept 3 enedioate decarboxylation | 5-Carboxy-2-oxohept-3-enedioate + H+ => 2-Hydroxyhepta-2-4-dienedioate + CO2 | cytoplasm | 4.1.1.68 | PA15_RS09135 or PA15_RS09140 | -
HHDDI: 2-hydroxyhepta-2,4-diene-1,7-dioate isomerase | 2-Hydroxyhepta-2-4-dienedioate <=> 2-Oxohept-3-ene-1,7-dioate | cytoplasm | 4.1.1.68 | PA15_RS09140 or PA15_RS09135 | -
OHEDH: 2-oxo-hept-3-ene-1,7-dioate hydratase | 2-Oxohept-3-ene-1,7-dioate + H2O => 2,4-Dihydroxyhept-2-enedioate | cytoplasm | 4.2.1.- | PA15_RS09165 | -
DHEDAA: 2,4-dihydroxyhept-2-ene-1,7-dioic acid aldolase | 2,4-Dihydroxyhept-2-enedioate => Pyruvate + Succinic semialdehyde | cytoplasm | 4.1.2.52 | PA15_RS09170 | -
4HP34DHPD: 4-hydroxyphenylacetate,nadh[c]:oxygen oxidoreductase (3-hydroxylating) | 4-hydroxyphenylacetate + H+ + NADH + O2 => (3,4-dihydroxyphenyl)acetate + H2O + NAD+ | cytoplasm | 1.14.13.3 | PA15_RS29990 or PA15_RS08990 | -
L_AROND: Arogenate dehydrogenase (NAD+) | L-Arogenate + NAD+ <=> CO2 + NADH + L-tyrosine | cytoplasm | 1.3.1.43 | 983919.3.5769_23.peg | -
TYRTA: Tyrosine Transaminase | 2-Oxoglutarate + L-tyrosine <=> 3-(4-hydroxyphenyl)pyruvate + L-glutamate | cytoplasm | 2.6.1.1, 2.6.1.5, 2.6.1.57, 2.6.1.9 | 983919.3.2584_20.peg or 983919.3.2778_21.peg or 983919.3.3071_21.peg or 983919.3.3144_21.peg or 983919.3.4192_16.peg or 983919.3.5345_19.peg or 983919.3.5770_17.peg or 983919.3.6143_21.peg | -
34HPPOR: 4-Hydroxyphenylpyruvate:Oxygen Oxidoreductase | 3-(4-hydroxyphenyl)pyruvate + O2 => CO2 + homogentisate | cytoplasm | 1.13.11.27 | PA15_RS13115 or PA15_RS18540 | -
IOR3: indolepyruvate ferredoxin oxidoreductase (hydroxyphenylpyvurate) | 3-(4-hydroxyphenyl)pyruvate + CoA + Oxidized ferredoxin + H+ <=> CO2 + Reduced ferredoxin + 4-Hydroxyphenylacetyl-CoA | cytoplasm | 1.2.7.8 | - | -
PACCOAL2r: phenylacetate-CoA ligase (hydroxyphenylacetate) | 4-hydroxyphenylacetate + ATP + CoA <=> AMP + 4-Hydroxyphenylacetyl-CoA + Diphosphate | cytoplasm | 6.2.1.- | - | -
PPND: prephenate dehydrogenase | NAD+ + Prephenate => 3-(4-hydroxyphenyl)pyruvate + CO2 + NADH | cytoplasm | 1.3.1.12 | 983919.3.5769_23.peg | -
PPND2: PrephenateNADP+ oxidoreductase(decarboxylating) | NADP+ + Prephenate => 3-(4-hydroxyphenyl)pyruvate + CO2 + NADPH | cytoplasm | 1.3.1.13 | PA15_RS04275 | -

Genes: PA15_RS13115, PA15_RS18540, PA15_RS29990, PA15_RS08990, PA15_RS09145, PA15_RS09135, PA15_RS09140, PA15_RS09155, PA15_RS09170, PA15_RS09150, 983919.3.5769_23.peg, PA15_RS09165, PA15_RS04275, 983919.3.2584_20.peg, 983919.3.2778_21.peg, 983919.3.3071_21.peg, 983919.3.3144_21.peg, 983919.3.4192_16.peg, 983919.3.5345_19.peg, 983919.3.5770_17.peg, 983919.3.6143_21.peg